Tropane, piperidine and pyridine alkaloid biosynthesis in Runella slithyformis (strain ATCC 29530 / DSM 19594 / LMG 11500 / NCIMB 11436 / LSU 4)
Subsystem of Path2Models BMID000000140571, a genome-scale metabolic model of Runella slithyformis (strain ATCC 29530 / DSM 19594 / LMG 11500 / NCIMB 11436 / LSU 4). It holds 4 reactions and 8 genes.
The model assigns no subsystems; reactions are grouped by the KEGG pathway of their KEGG reaction, so a group may be only a fragment of its pathway. Arrows are two-way because the pipeline did not curate directions.

1. L-Phenylalanine:2-oxoglutarate aminotransferase, EC 2.6.1.1, 2.6.1.24, 2.6.1.42, 2.6.1.5, 2.6.1.57, 2.6.1.58, 2.6.1.60, 2.6.1.7, 2.6.1.9
   2-oxoglutarate + L-phenylalanine <=> keto-phenylpyruvate + L-glutamate  (intracellular)
   Genes: Runsl_2823 or Runsl_3814 or Runsl_4880 or Runsl_4883 or Runsl_5113 or MetaCyc_GHKZ_4899_MONOMER or MetaCyc_GHKZ_5155_MONOMER

2. L-phenylalanine:pyruvate aminotransferase, EC 2.6.1.58
   pyruvate + L-phenylalanine <=> keto-phenylpyruvate + L-alanine zwitterion  (intracellular)
   Genes: Runsl_2823 or Runsl_3814 or Runsl_4880 or Runsl_4883 or Runsl_5113

3. pseudotropine:NADP+ 3-oxidoreductase, EC 1.1.1.206, 1.1.1.236
   H(+) + tropiniumone + NADPH <=> pseudotropinium + NADP(+)  (intracellular)
   Genes: Runsl_4615

4. (S)-2-Amino-6-oxohexanoate hydro-lyase (spontaneous), EC 1.4.1.18
   H(+) + H2O + L-1-piperideine-6-carboxylate <=> allysine zwitterion  (intracellular)